Fatty Acid Metabolism in an organism or community that the file does not name
Subsystem of SRR9205796.asm1 (Gibbons-Lab/2021_microbiome_course_data), a genome-scale metabolic model of an organism or community that the file does not name. It holds 59 reactions and 12 genes.
The model file names no subsystems; reactions are grouped by the subsystem or pathway that their identifiers have in BiGG, VMH, KEGG or MetaCyc, so a group may be only a fragment of its pathway.

- H2O + Nona 2 enoyl CoA <=> 3 Hydroxynonanoyl CoA in the cytosol. 3 hydroxyacyl CoA dehydratase  3 hydroxynonanoyl CoA, encoded by k141_112_22.
- 3 Hydroxynonanoyl CoA + NAD+ => 3 Oxononanoyl CoA + H+ + NADH in the cytosol. 3 hydroxyacyl CoA dehydrogenase  3 oxononaryl CoA, encoded by k141_47_67.
- 6 acetylthiohex 2 enoyl CoA + H2O <=> 3 Hydroxy 6 acetylthiohexanoyl CoA in the cytosol. 3 hydroxyacyl CoA dehydratase  3 hydroxy 6 acetylthiohexanoyl CoA, encoded by k141_112_22.
- 3 Hydroxy 6 acetylthiohexanoyl CoA + NAD+ => 3 Oxo 6 acetylthiohexanoyl CoA + H+ + NADH in the cytosol. 3 hydroxyacyl CoA dehydrogenase  3 oxo 6acetylthiohexanoyl CoA, encoded by k141_47_67.
- 3 hydroxy 11Z octadecenyl CoA <=> H2O + Trans cis octadeca 2 11 dienoyl CoA in the cytosol. 3 hydroxyacyl CoA dehydratase  3 hydroxy  11Z  octadecenyl CoA, encoded by k141_112_22.
- FAD + Vaccenyl coenzyme A <=> FADH2 + Trans cis octadeca 2 11 dienoyl CoA in the cytosol. Acyl CoA dehydrogenase  vaccenyl CoA, no gene assigned.
- S 3 hydroxy 7Z tetradecenyl CoA <=> H2O + Trans cis tetradeca 2 7 dienoyl CoA in the cytosol. 3 hydroxyacyl CoA dehydratase  3 hydroxy  7Z  tetradecenyl CoA, encoded by k141_112_22.
- S 3 hydroxy 5Z dodedecenyl CoA <=> Trans cis dodedeca 2 5 dienoyl CoA + H2O in the cytosol. 3 hydroxyacyl CoA dehydratase  3 hydroxy  5Z  dodedecenyl CoA, encoded by k141_112_22.
- 3-hydroxy-(5Z)-dodecenoyl-CoA <=> H2O + Trans cis tetradeca 2 5 dienoyl CoA in the cytosol. 3 hydroxyacyl CoA dehydratase  3 hydroxy  5Z  tetradecenyl CoA, encoded by k141_112_22.
- S 3 hydroxy 5Z 8Z tetradecedienyl CoA <=> H2O + Trans cis cis tetradec 2 5 8 trienoyl CoA in the cytosol. 3 hydroxyacyl CoA dehydratase  3 hydroxy  5Z 8Z  tetradec dienyl CoA, encoded by k141_112_22.
- S 3 hydroxy 6Z dodedecenyl CoA <=> Trans cis dodedec 2 6 dienoyl CoA + H2O in the cytosol. 3 hydroxyacyl CoA dehydratase  3 hydroxy  6Z  dodedecenyl CoA, encoded by k141_112_22.
- 3 Hydroxy 4Z decenoyl CoA <=> 2 trans 4 cis decadienoyl CoA + H2O in the cytosol. 3 hydroxyacyl CoA dehydratase  3 hydroxy  4Z  decenyl CoA, encoded by k141_112_22.
- H2O + Linoleic coenzyme A => CoA + H+ + Linoleic acid (all cis C18:2) n-6 in the cytosol. Linoleoyl-CoA hydrolase (18:2(9Z,12Z)) (EC 3.1.2.2), no gene assigned.
- ATP + CoA + Tetradecenoate (n-C14:1) => AMP + Diphosphate + Tetradecenoyl-CoA (n-C14:1CoA) in the cytosol. Fatty acid  CoA ligase  tetradecenoate (EC 6.2.1.3), encoded by k141_122_23 or k141_122_53 or k141_67_47 or k141_96_148.
- ATP [cytosol] + CoA [cytosol] + H+ [periplasm] + Vaccenic acid [periplasm] => AMP [cytosol] + H+ [cytosol] + Diphosphate [cytosol] + Vaccenyl coenzyme A [cytosol]. Fatty acid CoA ligase  octadecenoate transport via vectoral Co A coupling, encoded by k141_122_23 or k141_1_201.
- H2O + Vaccenyl coenzyme A => CoA + H+ + Vaccenic acid in the cytosol. Palmitoyl Coenzyme A Hydrolase, no gene assigned.
- ATP + CoA + Hexanoate (n-C6:0) => AMP + Hexanoyl-CoA (n-C6:0CoA) + Diphosphate in the cytosol. Fatty acid  CoA ligase  hexanoate, encoded by k141_122_23.
- ATP [cytosol] + CoA [cytosol] + H+ [periplasm] + Heptanoate [periplasm] => AMP [cytosol] + H+ [cytosol] + Heptanoyl-COA [cytosol] + Diphosphate [cytosol]. Fatty acid  CoA ligase  heptanoate transport via vectoral Co A coupling, encoded by k141_122_23 or k141_1_201.
- FAD + Heptanoyl-COA + 2 H+ <=> FADH2 + Hep 2 enoyl CoA in the cytosol. Acyl CoA dehydrogenase  heptanoyl CoA, no gene assigned.
- H2O + Hep 2 enoyl CoA <=> 3 Hydroxyheptanoyl CoA in the cytosol. 3 hydroxyacyl CoA dehydratase  3 hydroxyheptanoyl CoA, encoded by k141_112_22.
- 3 Hydroxyheptanoyl CoA + NAD+ => 3 oxoheptanoyl CoA + H+ + NADH in the cytosol. 3 hydroxyacyl CoA dehydrogenase   3 oxoheptaryl CoA, encoded by k141_47_67.
- 3 oxoheptanoyl CoA + CoA => Acetyl-CoA + Pentanoyl-CoA in the cytosol. Acetyl CoA C acyltransferase  3 oxoheptaryl CoA, no gene assigned.
- Acetyl-CoA + 8 H+ + 3 Malonyl CoA + 6 NADPH => 3 CO2 + 4 CoA + 2 H2O + 6 NADP+ + Octanoate (n-C8:0) in the cytosol. Fatty acid synthase  n C80   lumped reaction (EC 2.3.1.85), encoded by k141_1_218.
- 3 H+ + Malonyl CoA + 2 NADPH + Octanoate (n-C8:0) => CO2 + CoA + Decanoate (n-C10:0) + H2O + 2 NADP+ in the cytosol. Fatty acid synthase  n C100 (EC 2.3.1.85), encoded by k141_1_218.
- Decanoate (n-C10:0) + 3 H+ + Malonyl CoA + 2 NADPH => CO2 + CoA + Dodecanoate (n-C12:0) + H2O + 2 NADP+ in the cytosol. Fatty acid synthase  n C120 (EC 2.3.1.85), encoded by k141_1_218.
- Dodecanoate (n-C12:0) + 3 H+ + Malonyl CoA + 2 NADPH => CO2 + CoA + H2O + 2 NADP+ + Tetradecanoate (n-C14:0) in the cytosol. Fatty acid synthase  n C140 (EC 2.3.1.85), encoded by k141_1_218 or k141_38_3.
- 3 H+ + Malonyl CoA + 2 NADPH + Tetradecanoate (n-C14:0) => CO2 + CoA + H2O + Hexadecanoate (n-C16:0) + 2 NADP+ in the cytosol. Fatty acid synthase  n C160 (EC 2.3.1.85), encoded by k141_1_218.
- 3 H+ + Hexadecanoate (n-C16:0) + Malonyl CoA + 2 NADPH => CO2 + CoA + H2O + 2 NADP+ + Octadecanoate (n-C18:0) in the cytosol. Fatty acid synthase  n C180 (EC 2.3.1.85), encoded by k141_1_218.
- ATP + 9 CoA + 8 FAD + 8 H2O + 8 NAD+ + Octadecanoate (n-C18:0) => 9 Acetyl-CoA + AMP + 8 FADH2 + 8 H+ + 8 NADH + Diphosphate in the cytosol. Fatty acid oxidation (octadecanoate), no gene assigned.
- 4 H+ + Hexadecanoate (n-C16:0) + Malonyl CoA + 3 NADPH + O2 => CO2 + CoA + 3 H2O + 3 NADP+ + Octadecenoate (n-C18:1) in the cytosol. Fatty acid synthase  n C181, encoded by k141_1_218.
- 4 H+ + Malonyl CoA + 3 NADPH + O2 + Tetradecanoate (n-C14:0) => CO2 + CoA + 3 H2O + Hexadecenoate (n-C16:1) + 3 NADP+ in the cytosol. Fatty acid synthase  n C161, encoded by k141_1_218.
- ATP + CoA + Dodecanoate (n-C12:0) => AMP + Dodecanoyl-CoA (n-C12:0CoA) + Diphosphate in the cytosol. Long-Chain-Fatty-Acid Coenzyme A Ligase, encoded by k141_122_23 or k141_122_53 or k141_67_47 or k141_96_148.
- H2O + Pentanoyl-CoA => CoA + H+ + Pentanoate in the cytosol. Fatty acid CoA thioesterase  pentanoate, no gene assigned.
- ATP + CoA + Pentanoate => AMP + Diphosphate + Pentanoyl-CoA in the cytosol. Fatty acid  CoA ligase  pentanoate, encoded by k141_122_23.
- H2O + Heptanoyl-COA => CoA + H+ + Heptanoate in the cytosol. Fatty acid CoA thioesterase  heptanoate, no gene assigned.
- ATP + CoA + Heptanoate => AMP + Heptanoyl-COA + Diphosphate in the cytosol. Acyl-CoA synthetase (7:0), encoded by k141_122_23 or k141_96_148.
- ATP [cytosol] + CoA [cytosol] + H+ [periplasm] + 10 Phenyldecanoic acid [periplasm] => AMP [cytosol] + H+ [cytosol] + Phenyl Decanoyl CoA Phe C100CoA [cytosol] + Diphosphate [cytosol]. Fatty acid  CoA ligase  Phenyl decanoate transport via vectoral Co A coupling, encoded by k141_122_23 or k141_1_201.
- FAD + Phenyl Decanoyl CoA Phe C100CoA + 2 H+ <=> FADH2 + Phenyl deca 2 enoyl CoA in the cytosol. Acyl CoA dehydrogenase  Phenyldecanoyl CoA, encoded by k141_89_56.
- ATP [cytosol] + CoA [cytosol] + H+ [periplasm] + 5 phenylvaleric acid [periplasm] => AMP [cytosol] + H+ [cytosol] + Diphosphate [cytosol] + Phenyl Pentanoyl CoA Phe C50CoA [cytosol]. Fatty acid  CoA ligase  Phenyl pentanoate transport via vectoral Co A coupling, encoded by k141_122_23 or k141_1_201.
- FAD + Phenyl Pentanoyl CoA Phe C50CoA + 2 H+ <=> FADH2 + Phenyl pent 2 enoyl CoA in the cytosol. Acyl CoA dehydrogenase  Phenylpentanoyl CoA, encoded by k141_89_56.
- ATP [cytosol] + CoA [cytosol] + H+ [periplasm] + 6 Phenylhexanoic acid [periplasm] => AMP [cytosol] + H+ [cytosol] + Phenyl Hexanoyl CoA Phe C160CoA [cytosol] + Diphosphate [cytosol]. Fatty acid  CoA ligase  Phenyl hexanoate transport via vectoral Co A coupling, encoded by k141_122_23 or k141_1_201.
- FAD + Phenyl Hexanoyl CoA Phe C160CoA + 2 H+ <=> FADH2 + Phenyl hexa 2 enoyl CoA in the cytosol. Acyl CoA dehydrogenase  Phenylhexanoyl CoA, encoded by k141_89_56.
- ATP [cytosol] + CoA [cytosol] + H+ [periplasm] + 7 Phenylheptanoic acid [periplasm] => AMP [cytosol] + H+ [cytosol] + Phenyl Heptanoyl CoA Phe C70CoA [cytosol] + Diphosphate [cytosol]. Fatty acid  CoA ligase  Phenyl heptanoate transport via vectoral Co A coupling, encoded by k141_122_23 or k141_1_201.
- FAD + Phenyl Heptanoyl CoA Phe C70CoA + 2 H+ <=> FADH2 + Phenyl hepta 2 enoyl CoA in the cytosol. Acyl CoA dehydrogenase  Phenylheptanoyl CoA, encoded by k141_89_56.
- ATP [cytosol] + CoA [cytosol] + H+ [periplasm] + 8 Phenyloctanoic acid [periplasm] => AMP [cytosol] + H+ [cytosol] + Phenyl Octanoyl CoA Phe C80CoA [cytosol] + Diphosphate [cytosol]. Fatty acid  CoA ligase  Phenyl octanoate transport via vectoral Co A coupling, encoded by k141_122_23 or k141_1_201.
- FAD + Phenyl Octanoyl CoA Phe C80CoA + 2 H+ <=> FADH2 + Phenyl octa 2 enoyl CoA in the cytosol. Acyl CoA dehydrogenase  Phenyloctanoyl CoA, encoded by k141_89_56.
- ATP [cytosol] + CoA [cytosol] + H+ [periplasm] + 9 Phenylnonanoic acid [periplasm] => AMP [cytosol] + H+ [cytosol] + Phenyl nonanoyl CoA Phe C90CoA [cytosol] + Diphosphate [cytosol]. Fatty acid  CoA ligase  Phenyl nonanoate transport via vectoral Co A coupling, encoded by k141_122_23 or k141_1_201.
- FAD + Phenyl nonanoyl CoA Phe C90CoA + 2 H+ <=> FADH2 + Phenyl nona 2 enoyl CoA in the cytosol. Acyl CoA dehydrogenase  Phenylnonanoyl CoA, encoded by k141_89_56.
- 3 hydroxy 11Z octadecenyl CoA + NAD+ => 3 oxo 11Z octadecenyl CoA + H+ + NADH in the cytosol. 3 hydroxyacyl CoA dehydrogenase  3 oxo  11Z  octadecenyl CoA, encoded by k141_47_67.
- 3 oxo 11Z octadecenyl CoA + CoA => Acetyl-CoA + Hexadecenoyl-CoA (n-C16:1CoA) in the cytosol. Acetyl CoA C acyltransferase  cis hexadec 9 enoyl CoA, no gene assigned.
- S 3 hydroxy 7Z tetradecenyl CoA + NAD+ => 3 oxo 7Z tetradecenyl CoA + H+ + NADH in the cytosol. 3 hydroxyacyl CoA dehydrogenase  3 oxo  7Z  tetradecenyl CoA, encoded by k141_47_67.
- S 3 hydroxy 5Z dodedecenyl CoA + NAD+ => 3 oxo 5Z dodedecenyl CoA + H+ + NADH in the cytosol. 3 hydroxyacyl CoA dehydrogenase  3 oxo  5Z  dodedecenyl CoA, encoded by k141_47_67.
- 3-hydroxy-(5Z)-dodecenoyl-CoA + NAD+ => 3 oxo 5Z tetradecenyl CoA + H+ + NADH in the cytosol. 3 hydroxyacyl CoA dehydrogenase  3 oxo  5Z  tetradecenyl CoA, encoded by k141_47_67.
- S 3 hydroxy 5Z 8Z tetradecedienyl CoA + NAD+ => 3 oxo 5Z 8Z tetradec dienyl CoA + H+ + NADH in the cytosol. 3 hydroxyacyl CoA dehydrogenase  3 oxo  5Z 8Z  tetradec dienyl CoA, encoded by k141_47_67.
- S 3 hydroxy 6Z dodedecenyl CoA + NAD+ => 3 oxo 6Z dodedecenyl CoA + H+ + NADH in the cytosol. 3 hydroxyacyl CoA dehydrogenase  3 oxo  6Z  dodedecenyl CoA, encoded by k141_47_67.
- 3 Hydroxy 4Z decenoyl CoA + NAD+ => 3 oxo 4Z decenoyl CoA + H+ + NADH in the cytosol. 3 hydroxyacyl CoA dehydrogenase  3 oxo  4Z  decenyl CoA, encoded by k141_47_67.
- H+ + Malonyl CoA => Acetyl-CoA + CO2 in the cytosol. Malonyl-CoA Decarboxylase cytoplasmic (EC 4.1.1.9), encoded by k141_11_60 and k141_85_27.
- H2O + Nonanoyl CoA => CoA + H+ + Nonanoate in the cytosol. Fatty acid CoA thioesterase  nonanoate, no gene assigned.
- ATP + CoA + Nonanoate => AMP + Nonanoyl CoA + Diphosphate in the cytosol. Fatty acid  CoA ligase  nonanoic acid, encoded by k141_122_23.

Genes: k141_89_56, k141_112_22, k141_122_23, k141_122_53, k141_67_47, k141_96_148, k141_1_201, k141_1_218, k141_38_3, k141_47_67, k141_11_60, k141_85_27